Porphyrin and chlorophyll metabolism in Flavonifractor sp. 2789STDY5834895 & sp. 2789STDY5834937 /  [Clostridium] sp. 2789STDY5608878 (metagenomic species pangenome msp_0977)
Subsystem of Gut microbiome atlas model msp_0977, a genome-scale metabolic model of Flavonifractor sp. 2789STDY5834895 & sp. 2789STDY5834937 /  [Clostridium] sp. 2789STDY5608878 (metagenomic species pangenome msp_0977). It holds 12 reactions.
The model file names no subsystems; reactions are grouped by the subsystem or pathway that their identifiers have in BiGG, VMH, KEGG or MetaCyc, so a group may be only a fragment of its pathway.

- 2 5-Aminolevulinate -> 2 H2O + H+ + Porphobilinogen in the cytosol. 5-Aminolevulinate hydro-lyase(adding 5-aminolevulinate and (EC 4.2.1.24), no gene assigned.
- H2O + 4 Porphobilinogen -> 4 NH3 + Hydroxymethylbilane in the cytosol. Porphobilinogen ammonia-lyase (polymerizing) (EC 2.5.1.61, 4.3.1.8), no gene assigned.
- Hydroxymethylbilane <-> H2O + UroporphyrinogenIII in the cytosol. Hydroxymethylbilane hydro-lyase(cyclizing) (EC 4.2.1.75), no gene assigned.
- 5-Aminolevulinate <-> L-Glutamate1-semialdehyde in the cytosol. (S)-4-Amino-5-oxopentanoate 4,5-aminomutase (EC 5.4.3.8), no gene assigned.
- NADPH + H+ + L-Glutamyl-tRNA-Glu <-> NADP + L-Glutamate1-semialdehyde + tRNA-Glu in the cytosol. L-glutamate-semialdehyde: NADP+ (EC 1.2.1.70), no gene assigned.
- ATP + L-Glutamate + H+ + tRNA-Glu -> PPi + AMP + L-Glutamyl-tRNA-Glu in the cytosol. L-Glutamate:tRNA(Glu) ligase (AMP-forming) (EC 6.1.1.17, 6.1.1.24), no gene assigned.
- O2 + 2 H+ + CoproporphyrinogenIII -> 2 H2O + 2 CO2 + ProtoporphyrinogenIX in the cytosol. Coproporphyrinogen:oxygen oxidoreductase(decarboxylating) (EC 1.3.3.3), no gene assigned.
- 2 S-Adenosyl-L-methionine + CoproporphyrinogenIII <-> 2 CO2 + 2 L-Methionine + ProtoporphyrinogenIX + 2 5'-Deoxyadenosine in the cytosol. coproporphyrinogen-III:S-adenosyl-L-methionine (EC 1.3.99.22), no gene assigned.
- H2O + alpha-Ribazole 5'-phosphate -> Phosphate + H+ + alpha-Ribazole in the cytosol. alpha-ribazole 5-phosphate phosphatase (EC 3.1.3.73), no gene assigned.
- ATP + Cbl <-> Calomide + Triphosphate in the cytosol. cob(I)alamin adenosyltransferase (EC 2.5.1.17), no gene assigned.
- Triphosphate + Adenosyl cobyrinate diamide -> ATP + Cob(I)yrinate diamide in the cytosol. ATP:cob(I)yrinic acid-a,c-diamide Cobeta-adenosyltransferase (EC 2.5.1.17), no gene assigned.
- Triphosphate + Adenosyl cobinamide -> ATP + Cobinamide in the cytosol. ATP:cobinamide Cobeta-adenosyltransferase (EC 2.5.1.17), no gene assigned.